Pathway: Biosynthesis of various other secondary metabolites - Burkholderia pseudomallei TSV202
KEGG pathway but00997
Organism: Burkholderia pseudomallei TSV202 (Prokaryotes > Bacteria > Betaproteobacteria > Burkholderia)
Derived from the reference map by orthology, which does not show that the pathway is active here.
Class: Metabolism > Biosynthesis of other secondary metabolites

Paerucumarin biosynthesis, tyrosine => paerucumarin (module M01068, partly present)
Step 1: L-Tyrosine => (2S)-3-(4-Hydroxyphenyl)-2-isocyanopropanoate. L-Tyrosine + D-Ribulose 5-phosphate <=> (2S)-3-(4-Hydroxyphenyl)-2-isocyanopropanoate + Hydroxyacetone + Formaldehyde + Orthophosphate + H2O (R12150, EC 4.1.99.24). Catalysed by L-tyrosine isonitrile synthase: pvcA (X994_4519).
Step 2: (2S)-3-(4-Hydroxyphenyl)-2-isocyanopropanoate => (2E)-3-(4-Hydroxyphenyl)-2-isocyanoprop-2-enoate. (2S)-3-(4-Hydroxyphenyl)-2-isocyanopropanoate + 2-Oxoglutarate + Oxygen <=> (2E)-3-(4-Hydroxyphenyl)-2-isocyanoprop-2-enoate + Succinate + CO2 + H2O (R12081, EC 1.14.20.9). Catalysed by L-tyrosine isonitrile desaturase/decarboxylase: X994_4518.
Step 3: (2E)-3-(4-Hydroxyphenyl)-2-isocyanoprop-2-enoate <=> Paerucumarin (R12884). Catalysed by paerucumarin biosynthesis protein PvcC: X994_4517.
